bsubtilis (hollowjellyfish0405/GEM-Analysis-gapseq-AlphaGEM-Zebrafish): D-galactose degradation I (Leloir pathway)
Organism: an organism or community that the file does not name
14 reactions and 6 genes.

1. UDPglucose 4-epimerase (rxn00214_c0), EC 5.1.3.2
   UDP-glucose <=> UDP-galactose  (cytosol)
   Genes: sp_P55180_P55180

2. UDPglucose:alpha-D-galactose-1-phosphate uridylyltransferase (rxn00701_c0), EC 2.7.7.12
   UDP-glucose + D-Galactose 1-phosphate <=> Glucose-1-phosphate + UDP-galactose  (cytosol)
   Genes: sp_P39575_P39575

3. alpha-D-Glucose 1-phosphate 1,6-phosphomutase (rxn00704_c0), EC 5.4.2.2, 2.7.5.1
   Glucose-1-phosphate <=> D-glucose-6-phosphate  (cytosol)
   Genes: sp_P18159_P18159

4. alpha-D-glucose 1,6-phosphomutase (rxn12204_c0), EC 5.4.2.2, 2.7.5.1
   Glucose-1-phosphate <=> beta-D-Glucose 6-phosphate  (cytosol)
   Genes: sp_P18159_P18159

5. UDP-N-acetyl-D-glucosamine 4-epimerase (rxn00295_c0), EC 5.1.3.7
   UDP-N-acetylglucosamine <=> UDP-N-acetyl-D-galactosamine  (cytosol)
   Genes: sp_P55180_P55180

6. D-Ribose 1,5-phosphomutase (rxn00778_c0), EC 5.4.2.7, 2.7.5.6
   Ribose 1-phosphate <=> ribose-5-phosphate  (cytosol)
   Genes: sp_P18159_P18159 or sp_P46353_P46353

7. D-glucose 1-epimerase (rxn01171_c0), EC 5.1.3.3
   D-Glucose <=> beta-D-Glucose  (cytosol)
   Genes: sp_P39840_P39840

8. dTDPglucose 4-epimerase (rxn02138_c0), EC 5.1.3.2
   dTDPglucose <=> dTDP-galactose  (cytosol)
   Genes: sp_P55180_P55180

9. alpha-D-Hexose 1-phosphate 1,6-phosphomutase (rxn02379_c0), EC 5.4.2.2, 2.7.5.1
   alpha-D-Hexose 1-phosphate <=> alpha-D-Hexose 6-phosphate  (cytosol)
   Genes: sp_P18159_P18159

10. aldose-1-epimerase (rxn08582_c0), EC 5.1.3.3
   beta D-Galactose <=> Galactose  (cytosol)
   Genes: sp_P39840_P39840

11. ATP:D-galactose 1-phosphotransferase (rxn00808_c0), EC 2.7.1.6
   ATP + Galactose => H+ + ADP + D-Galactose 1-phosphate  (cytosol)
   Genes: sp_P39574_P39574

12. D-Ribose 1,5-phosphomutase (rxn15115_c0), EC 5.4.2.7, 2.7.5.6
   Ribose 1-phosphate <=> alpha-D-Ribose 5-phosphate  (cytosol)
   Genes: sp_P18159_P18159 or sp_P46353_P46353

13. ATP:D-galactose 1-phosphotransferase (rxn15120_c0), EC 2.7.1.6
   ATP + beta D-Galactose => H+ + ADP + D-Galactose 1-phosphate  (cytosol)
   Genes: sp_P39574_P39574

14. ATP:D-galactose 1-phosphotransferase (rxn15121_c0), EC 2.7.1.6
   ATP + alpha-D-Galactose => H+ + ADP + D-Galactose 1-phosphate  (cytosol)
   Genes: sp_P39574_P39574